Thiamine metabolism in Streptococcus pneumoniae GA44128
Subsystem of AGORA2 Streptococcus pneumoniae GA44128, a genome-scale metabolic model of Streptococcus pneumoniae GA44128, version 2.01. It holds 9 reactions and 12 genes.

- Adenylyl-[ThiS protein] + S-sulfanylcysteine-[IscS protein] + NADPH ⇌ AMP + HS-[IscS protein] + NADP+ + Thiocarboxy-[ThiS protein] in the cytosol. tRNA uracil 4-sulfurtransferase, encoded by 760820.3.914_15.peg.
- ATP + L-cysteine + 1-deoxy-D-xylulose 5-phosphate + L-tyrosine → 4-Hydroxy-benzyl alcohol + 4-Methyl-5-(2-phosphoethyl)-thiazole + L-alanine + AMP + CO2 + H2O + H+ + Diphosphate in the cytosol. thiazole phosphate synthesis, encoded by unknown genes and CN71_RS08720. MetaNetX MNXR69971.
- 2-Methyl-4-amino-5-hydroxymethylpyrimidine diphosphate + 4-Methyl-5-(2-phosphoethyl)-thiazole + H+ → Diphosphate + Thiamin monophosphate in the cytosol. thiamine-phosphate diphosphorylase (EC 2.5.1.3), encoded by CN71_RS06660 or CN71_RS06695. MetaNetX MNXR55960.
- 2-Methyl-4-amino-5-hydroxymethylpyrimidine diphosphate + 4-Methyl-5-[2-(phosphonooxy)ethyl]-1,3-thiazole-2-carboxylate + 2 H+ ⇌ CO2 + Diphosphate + Thiamin monophosphate in the cytosol. Thiamine-phosphate diphosphorylase, encoded by 760820.3.711_5.peg or 760820.3.718_5.peg.
- ATP + Thiamin → AMP + H+ + Thiamine diphosphate in the cytosol. Thiamin Pyrophosphokinase (Ec 2.7.6.2), encoded by CN71_RS12640. KEGG R00619; MetaNetX MNXR104886.
- H2O + Thiamin → 4-Amino-5-hydroxymethyl-2-methylpyrimidine + 4-Methyl-5-(2-hydroxyethyl)-thiazole + H+ in the cytosol. thiaminase (EC 3.5.99.2), encoded by CN71_RS06680. MetaNetX MNXR5106.
- 4-Amino-5-hydroxymethyl-2-methylpyrimidine + ATP → 4-Amino-2-methyl-5-phosphomethylpyrimidine + ADP + H+ in the cytosol. hydroxymethylpyrimidine kinase (ATP) (EC 2.7.1.49), encoded by CN71_RS06700. MetaNetX MNXR2985.
- 4-Amino-2-methyl-5-phosphomethylpyrimidine + ATP → 2-Methyl-4-amino-5-hydroxymethylpyrimidine diphosphate + ADP in the cytosol. phosphomethylpyrimidine kinase (EC 2.7.4.7), encoded by 760820.3.719_18.peg. MetaNetX MNXR69768.
- 4-Methyl-5-(2-hydroxyethyl)-thiazole + ATP → 4-Methyl-5-(2-phosphoethyl)-thiazole + ADP + H+ in the cytosol. hydroxyethylthiazole kinase (EC 2.7.1.50), encoded by CN71_RS06655 or CN71_RS06690. MetaNetX MNXR2946.